E. coli iJR904 (bioasp/meneco-pp): Methylglyoxal Metabolism
Organism: an organism or community that the file does not name
7 reactions.
The model file names no subsystems; reactions are grouped by the subsystem or pathway that their identifiers have in BiGG, VMH, KEGG or MetaCyc, so a group may be only a fragment of its pathway.

- Aminoacetone + H2O + O2 => Hydrogen peroxide + Methylglyoxal + Ammonium in the cytosol. Aminoacetone:oxygen oxidoreductase(deaminating)(flavin-containing) (EC 1.4.3.21, 1.4.3.4, 1.4.3.6), no gene assigned.
- H+ + Methylglyoxal + NADPH => Acetol cytosol + NADP+ in the cytosol. Aldose reductase (methylglyoxal) (EC 1.1.1, 1.1.1.-), no gene assigned.
- H2O + Methylglyoxal => H+ + lac-D in the cytosol. Glyoxalase III (EC 4.2.1.130), no gene assigned.
- H+ + Methylglyoxal + NADPH => NADP+ + lald-L in the cytosol. L-Lactaldehyde:NADP+ 1-oxidoreductase (EC 1.1.1.283, 1.2.1.49), no gene assigned.
- Reduced glutathione + Methylglyoxal => (R)-S-Lactoylglutathione in the cytosol. Lactoylglutathione lyase (EC 4.4.1.5), no gene assigned.
- H2O + (R)-S-Lactoylglutathione => Reduced glutathione + H+ + lac-D in the cytosol. Hydroxyacylglutathione hydrolase (EC 3.1.2.6), no gene assigned.
- H+ + lald-D + NADH <=> NAD+ + (R)-Propane-1,2-diol in the cytosol. Lacaldehyde reductase (R-propane-1,2-diol forming) (EC 1.1.1.77), no gene assigned.